One subsystem of Results_151006_Aerobic_0.25_iMM904_NADcorrected_1127_FTHFLm_g_m_n_c (tlawrence3/Tasmanian-Devil), a genome-scale metabolic model of Saccharomyces cerevisiae S288C: 6 reactions and 15 genes.
The model file names no subsystems; reactions are grouped by the subsystem or pathway that their identifiers have in BiGG, VMH, KEGG or MetaCyc, so a group may be only a fragment of its pathway.

1. Formate  dehydrogenase  cytosolicmitochondrial, EC 1.2.2.1
   Formate [cytosol] + Ubiquinone_6 [mitochondrion] → CO2 [cytosol] + Ubiquinol_6 [mitochondrion]

2. Fumarate reductase, EC 1.3.5.1
   Fumarate → Succinate  (mitochondrion)
   Genes: OSM1 [YJR051W]

3. NADH dehydrogenase  cytosolicmitochondrial, EC 1.6.99.3
   Ubiquinone_6 → Ubiquinol_6  (mitochondrion)
   Genes: NDE1 [YMR145C] or NDE2 [YDL085W]

4. NADH dehydrogenase  mitochondrial, EC 1.6.99.3
   Ubiquinone_6 → Ubiquinol_6  (mitochondrion)
   Genes: NDI1 [YML120C] or ACP1 [YKL192C]

5. Succinate dehydrogenase  ubiquinone 6   mitochondrial, EC 1.3.5.1
   Ubiquinone_6 ⇌ Ubiquinol_6  (mitochondrion)
   Genes: (SDH4 [YDR178W] and SDH3 [YKL141W] and SDH1 [YKL148C] and SDH2 [YLL041C]) or (SDH3 [YKL141W] and SDH1 [YKL148C] and SDH2 [YLL041C] and SHH4 [YLR164W]) or (SDH4 [YDR178W] and SDH1 [YKL148C] and SDH2 [YLL041C] and SHH3 [YMR118C]) or (SDH4 [YDR178W] and SDH9 [YJL045W] and SDH3 [YKL141W] and SDH2 [YLL041C])

6. Thioredoxin reductase (NADPH), EC 1.6.4.5, 1.8.1.9
   Oxidized_thioredoxin → Reduced_thioredoxin  (cytosol)
   Genes: (TRR1 [YDR353W] and TRR1 [YDR353W]) or TRX1 [YLR043C] or (TRR1 [YDR353W] and TRX2 [YGR209C])

Subsystem: Oxidative Phosphorylation